AGORA 1.03 Mogibacterium timidum ATCC 33093: CoA synthesis
Organism: Mogibacterium timidum ATCC 33093
10 reactions and 6 genes.

1. Acyl Carrier Protein Synthase (ACPS), EC 3, 3.6.1.-
   CoA + H2O -> 2 H+ + Pantetheine 4-phosphate + adenosine 3,5-bismonophosphate(4-)  (cytosol)
   Genes: unknown gene

2. Phosphopantetheine Adenylyltransferase (Ec 2.7.7.3) (PTPAT)
   ATP + H+ + Pantetheine 4-phosphate -> Dephospho-CoA + Diphosphate  (cytosol)
   Genes: g.212219.CDS.1612

3. Dephospho Coenzyme A Kinase (DPCOAK), EC 2.7.1.24
   ATP + Dephospho-CoA -> ADP + CoA + H+  (cytosol)
   Genes: g.212219.CDS.1328

4. acyl-carrier protein synthase (ACPS1), EC 2.7.8.7
   apoprotein + CoA -> acyl carrier protein + H+ + adenosine 3,5-bismonophosphate(4-)  (cytosol)
   Genes: g.212219.CDS.1649

5. Pantothenate Kinase (PNTK), EC 2.7.1.33
   ATP + (R)-Pantothenate -> D-4-Phosphopantothenate + ADP + H+  (cytosol)
   Genes: g.212219.CDS.6

6. Phosphopantothenate-Cysteine Ligase (PPNCL3), EC 6.3.2, 6.3.2.5
   D-4-Phosphopantothenate + ATP + L-cysteine -> N-((R)-4-Phosphopantothenoyl)-L-cysteine + AMP + H+ + Diphosphate  (cytosol)
   Genes: g.212219.CDS.840

7. Phosphopantothenoylcysteine Decarboxylase (PPCDC), EC 4.1.1.36
   N-((R)-4-Phosphopantothenoyl)-L-cysteine + H+ -> CO2 + Pantetheine 4-phosphate  (cytosol)
   Genes: g.212219.CDS.840 and g.212219.CDS.840

8. (R)-4-Phosphopantothenate:L-Cysteine Ligase Ec:6.3.2.5 (r0671)
   D-4-Phosphopantothenate + CTP + L-cysteine -> N-((R)-4-Phosphopantothenoyl)-L-cysteine + CMP + H+ + Diphosphate  (cytosol)
   Genes: g.212219.CDS.840

9. 2 dehydropantoate formaldehyde lyase 3 methyl 2 oxobutanoate forming (2DHPL)
   2-Dehydropantoate <-> 3-methyl-2-oxobutanoate + formaldehyde  (cytosol)
   Genes: g.212219.CDS.1298

10. 3-methyl-2-oxobutanoate hydroxymethyltransferase (MOHMT), EC 2.1.2.11
   3-methyl-2-oxobutanoate + H2O + 5,10-Methylenetetrahydrofolate -> 2-Dehydropantoate + 5,6,7,8-Tetrahydrofolate  (cytosol)
   Genes: g.212219.CDS.1298

Genes: g.212219.CDS.1298, g.212219.CDS.1649, g.212219.CDS.1328, g.212219.CDS.6, g.212219.CDS.840, g.212219.CDS.1612